Cardiolipin Biosynthesis CL(8:0/13:0/18:2(9Z,11Z)/22:0) (SMP0668984)

Organism: Rattus norvegicus
Category: Metabolite Pathway / Metabolic
Propagated by homology from SMP0227664

Description
Cardiolipin (CL) is an important component of the inner mitochondrial membrane where it constitutes about 20% of the total lipid composition. It is essential for the optimal function of numerous enzymes that are involved in mitochondrial energy metabolism (Wikipedia). Cardiolipin biosynthesis occurs mainly in the mitochondria, but there also exists an alternative synthesis route for CDP-diacylglycerol that takes place in the endoplasmic reticulum. This second route may supplement this pathway. All membrane-localized enzymes are coloured dark green in the image. First, dihydroxyacetone phosphate (or glycerone phosphate) from glycolysis is used by the cytosolic enzyme glycerol-3-phosphate dehydrogenase [NAD(+)] to synthesize sn-glycerol 3-phosphate. Second, the mitochondrial outer membrane enzyme glycerol-3-phosphate acyltransferase esterifies an acyl-group to the sn-1 position of sn-glycerol 3-phosphate to form 1-acyl-sn-glycerol 3-phosphate (lysophosphatidic acid or LPA). Third, the enzyme 1-acyl-sn-glycerol-3-phosphate acyltransferase converts LPA into phosphatidic acid (PA or 1,2-diacyl-sn-glycerol 3-phosphate) by esterifying an acyl-group to the sn-2 position of the glycerol backbone. PA is then transferred to the inner mitochondrial membrane to continue cardiolipin synthesis. Fourth, magnesium-dependent phosphatidate cytidylyltransferase catalyzes the conversion of PA into CDP-diacylglycerol. Fifth, CDP-diacylglycerol--glycerol-3-phosphate 3-phosphatidyltransferase synthesizes phosphatidylglycerophosphate (PGP). Sixth, phosphatidylglycerophosphatase and protein-tyrosine phosphatase dephosphorylates PGP to form phosphatidylglycerol (PG). Last, cardiolipin synthase catalyzes the synthesis of cardiolipin by transferring a phosphatidyl group from a second CDP-diacylglycerol to PG. It requires a divalent metal cation cofactor.

References
PMID 15057822, PMID 22673903, PMID 15489334, PMID 15632090